One subsystem of Carnobacterium_maltaromaticum_S42_bc37__testmultiplegenomes.RAST.fbamodel (TheMEMOLab/SalmonMicrobialGenomeAtlas_SMGA), a genome-scale metabolic model of Carnobacterium maltaromaticum: 5 reactions and 7 genes.
The model file names no subsystems; reactions are grouped by the subsystem or pathway that their identifiers have in BiGG, VMH, KEGG or MetaCyc, so a group may be only a fragment of its pathway.

reaction | equation | compartment | EC | gene rule | PMID
Lactate NAD plus oxidoreductase | NAD + D-Lactate <-> NADH + Pyruvate + H+ | cytosol_0 | 1.1.1.28 | Carnobacterium_maltaromaticum_S42_bc37__testmultiplegenomes.RAST.CDS.64 | -
Acetyl-CoA:formate C-acetyltransferase | CoA + Pyruvate -> Acetyl-CoA + Formate | cytosol_0 | 2.3.1.54 | Carnobacterium_maltaromaticum_S42_bc37__testmultiplegenomes.RAST.CDS.1906 or Carnobacterium_maltaromaticum_S42_bc37__testmultiplegenomes.RAST.CDS.1908 or Carnobacterium_maltaromaticum_S42_bc37__testmultiplegenomes.RAST.CDS.1907 | -
(S)-Malate:NADP+ oxidoreductase(oxaloacetate-decarboxylating) | NADP + L-Malate -> NADPH + CO2 + Pyruvate | cytosol_0 | 1.1.1.40 | Carnobacterium_maltaromaticum_S42_bc37__testmultiplegenomes.RAST.CDS.35 | -
S Lactoylglutathione methylglyoxal lyase isomerizing | (R)-S-Lactoylglutathione <-> GSH + 2-Oxopropanal | cytosol_0 | 4.4.1.5 | Carnobacterium_maltaromaticum_S42_bc37__testmultiplegenomes.RAST.CDS.2943 | -
Acetyl phosphate phosphohydrolase | H2O + Acetylphosphate -> Phosphate + Acetate + H+ | cytosol_0 | 3.6.1.7 | Carnobacterium_maltaromaticum_S42_bc37__testmultiplegenomes.RAST.CDS.2475 | -

Genes: Carnobacterium_maltaromaticum_S42_bc37__testmultiplegenomes.RAST.CDS.64, Carnobacterium_maltaromaticum_S42_bc37__testmultiplegenomes.RAST.CDS.35, Carnobacterium_maltaromaticum_S42_bc37__testmultiplegenomes.RAST.CDS.1906, Carnobacterium_maltaromaticum_S42_bc37__testmultiplegenomes.RAST.CDS.1908, Carnobacterium_maltaromaticum_S42_bc37__testmultiplegenomes.RAST.CDS.1907, Carnobacterium_maltaromaticum_S42_bc37__testmultiplegenomes.RAST.CDS.2943, Carnobacterium_maltaromaticum_S42_bc37__testmultiplegenomes.RAST.CDS.2475

Subsystem: Pyruvate metabolism